One subsystem of blankName (saracardoso/Metabolic_Models), a genome-scale metabolic model of Homo sapiens: 21 reactions and 24 genes.

1. MAR03480, EC 6.2.1.24
   AMP + phytanoyl-CoA + PPi <-> ATP + CoA + phytanic acid  (cytosol)
   Genes: SLC27A2
   Evidence: PMID 11356164, 11356164

2. MAR03482, EC 6.2.1.24
   AMP + phytanoyl-CoA + PPi <-> ATP + CoA + phytanic acid  (peroxisome)
   Genes: SLC27A2
   Evidence: PMID 11356164, 11356164, 10198260

3. MAR03484, EC 1.14.11.18
   AKG + O2 + phytanoyl-CoA -> 2-hydroxyphytanoyl-CoA + CO2 + succinate  (peroxisome)
   Genes: PHYH
   Evidence: PMID 8954107, 8954107, 16186124, 11555634

4. MAR03486, EC 4.1.-.-
   2-hydroxyphytanoyl-CoA -> 2(S)-pristanal + formyl-CoA  (peroxisome)
   Genes: HACL1 or KRTAP11-1
   Evidence: PMID 10468558, 10468558, 9166898

5. MAR03488, EC 1.14.11.18
   2(S)-pristanal + H2O + NAD+ -> (2R,6S,10S)-pristanate + 2 H+ + NADH  (peroxisome)
   Genes: PHYH
   Evidence: PMID 9662422, 9662422, 11356164, 11356164

6. MAR03489, EC 6.2.1.3
   (2R,6S,10S)-pristanate + ATP + CoA <-> (2S)-pristanoyl-CoA + AMP + PPi  (peroxisome)
   Genes: ACSL4 or ACSBG1 or ACOT2 or ACSL3 or ACSBG2 or SLC27A2 or ACSL1 or ACSL6 or ACOT4 or ACSL5 or MEIKIN
   Evidence: PMID 11356164, 11356164

7. MAR03491, EC 5.1.99.4
   (2R)-pristanoyl-CoA <-> (2S)-pristanoyl-CoA  (peroxisome)
   Genes: AMACR
   Evidence: PMID 11060344, 11060359, 7649182

8. MAR03498, EC 1.3.3.6
   (2S)-pristanoyl-CoA + O2 -> H2O2 + trans-2,3-dehydropristanoyl-CoA  (peroxisome)
   Genes: ACOX3 or ACOX1
   Evidence: PMID 11356164, 9271077, 11356164, 8387517, 8943006, 15599942

9. MAR03501, EC 4.2.1.17
   H2O + trans-2,3-dehydropristanoyl-CoA -> 3-hydroxypristanoyl-CoA  (peroxisome)
   Genes: HADHA and EHHADH and ECI1 and ECI2
   Evidence: PMID 11060359, 16385454, 8902629, 9089413

10. MAR03503, EC 1.1.1.35, 1.1.1.211
   3-hydroxypristanoyl-CoA + NAD+ -> 3-ketopristanoyl-CoA + H+ + NADH  (peroxisome)
   Genes: ACAA1 and EHHADH and HSD17B4
   Evidence: PMID 11060359, 16385454, 8902629, 9089413

11. MAR03505, EC 2.3.1.154
   3-ketopristanoyl-CoA + CoA -> 4,8,12-trimethyltridecanoyl-CoA + propanoyl-CoA  (peroxisome)
   Genes: ACAA1 and MYO5B
   Evidence: PMID 10706581, 16685654

12. MAR03506, EC 1.3.3.6
   4,8,12-trimethyltridecanoyl-CoA + O2 -> (4R,8R,12R)-trimethyl-(2E)-tridecenoyl-CoA + H2O2  (peroxisome)
   Genes: ACOX3 or ACOX1
   Evidence: PMID 11356164, 9271077, 11356164, 9271077, 9469587

13. MAR03508, EC 4.2.1.17
   (4R,8R,12R)-trimethyl-(2E)-tridecenoyl-CoA + H2O -> 3(R)-hydroxy-(4R,8R,12R)-trimethyl-tridecanoyl-CoA  (peroxisome)
   Genes: HADHA and EHHADH and ECI1 and ECI2
   Evidence: PMID 11060359, 11060359

14. MAR03509, EC 1.1.1.35, 1.1.1.211
   3(R)-hydroxy-(4R,8R,12R)-trimethyl-tridecanoyl-CoA + NAD+ -> 3-oxo-(4R,8R,12R)-trimethyl-tridecanoyl-CoA + H+ + NADH  (peroxisome)
   Genes: ACAA1 and EHHADH and HSD17B4
   Evidence: PMID 11060359, 11060359

15. MAR03510, EC 2.3.1.16
   3-oxo-(4R,8R,12R)-trimethyl-tridecanoyl-CoA + CoA -> (2R,6R,10R)-trimethyl-hendecanoyl-CoA + acetyl-CoA  (peroxisome)
   Genes: ACAA1 and MYO5B
   Evidence: PMID 11060359, 11060359

16. MAR03511, EC 5.1.99.4
   (2R,6R,10R)-trimethyl-hendecanoyl-CoA -> (2S,6R,10R)-trimethyl-hendecanoyl-CoA  (peroxisome)
   Genes: AMACR
   Evidence: PMID 11060359, 11060359

17. MAR03512, EC 1.3.3.6
   (2S,6R,10R)-trimethyl-hendecanoyl-CoA + O2 -> (2S,6R,10R)-trimethyl-(2E)-hendecenoyl-CoA + H2O2  (peroxisome)
   Genes: ACOX3 or ACOX1
   Evidence: PMID 11356164, 9271077, 11356164, 9271077

18. MAR03513, EC 4.2.1.17
   (2S,6R,10R)-trimethyl-(2E)-hendecenoyl-CoA + H2O -> 3(R)-hydroxy-(2S,6R,10)-trimethyl-hendecanoyl-CoA  (peroxisome)
   Genes: HADHA and EHHADH and ECI1 and ECI2
   Evidence: PMID 11060359, 11060359

19. MAR03514, EC 1.1.1.35, 1.1.1.211
   3(R)-hydroxy-(2S,6R,10)-trimethyl-hendecanoyl-CoA + NAD+ -> 3-oxo-(2S,6R,10R)-trimethyl-hendecanoyl-CoA + H+ + NADH  (peroxisome)
   Genes: ACAA1 and EHHADH and HSD17B4
   Evidence: PMID 11060359, 11060359

20. MAR03515, EC 2.3.1.154
   3-oxo-(2S,6R,10R)-trimethyl-hendecanoyl-CoA + CoA -> 4(R),8-dimethyl-nonanoyl-CoA + propanoyl-CoA  (peroxisome)
   Genes: ACAA1 and MYO5B
   Evidence: PMID 11060359, 11060359

21. MAR03493, EC 6.2.1.-
   (2R)-pristanoyl-CoA + AMP + PPi <-> ATP + CoA + pristanic acid  (peroxisome)
   Genes: SLC27A2
   Evidence: PMID 11356164, 11356164, 10198260

Genes: SLC27A2, PHYH, HACL1, KRTAP11-1, ACSL4, ACSBG1, ACOT2, ACSL3, ACSBG2, ACSL1, ACSL6, ACOT4, ACSL5, MEIKIN, AMACR, ACOX3, ACOX1, HADHA, EHHADH, ECI1, ECI2, ACAA1, HSD17B4, MYO5B

Subsystem: Beta oxidation of phytanic acid (peroxisomal)